One subsystem of Path2Models BMID000000140406, a genome-scale metabolic model of Micavibrio aeruginosavorus (strain ARL-13): 4 reactions and 2 genes.
The model assigns no subsystems; reactions are grouped by the KEGG pathway of their KEGG reaction, so a group may be only a fragment of its pathway. Arrows are two-way because the pipeline did not curate directions.

- 4-hydroxycinnamyl alcohol <=> p-hydroxyphenyl lignin in the intracellular. Donor:hydrogen-peroxide oxidoreductase (EC 1.11.1.21, 1.11.1.7), encoded by MICA_2198. KEGG R04007.
- coniferol <=> guaiacyl lignin in the intracellular. Donor:hydrogen-peroxide oxidoreductase (EC 1.11.1.21, 1.11.1.7), encoded by MICA_2198. KEGG R02596.
- sinapyl alcohol <=> syringal lignin in the intracellular. Donor:hydrogen-peroxide oxidoreductase (EC 1.11.1.21, 1.11.1.7), encoded by MICA_2198. KEGG R03919.
- H2O + cis-beta-D-glucosyl-2-hydroxycinnamate <=> cis-2-coumarate + D-glucopyranose in the intracellular. beta-D-Glucosyl-2-coumarinate glucohydrolase (EC 3.2.1.21), encoded by MICA_2004. KEGG R04998.

Genes: MICA_2198, MICA_2004

Subsystem: Phenylpropanoid biosynthesis